One subsystem of Mada85 (Talon-Jost/SynCom), a genome-scale metabolic model of an organism or community that the file does not name: 19 reactions and 2 genes.

1. 3beta-Hydroxyandrost-5-en-17-one:NAD+ 3-oxidoreductase/delta5-delta-4 isomerase, EC 5.3.3.1
   NAD + DHA <=> H+ + NADH + Androstenedione  (cytosol)
   Genes: gnl_DSMZ_unitig_0_quiver_consensus_137215_135776

2. Testosterone:NADP+ 17-oxidoreductase, EC 1.1.1.64
   NADP + Testosterone <=> H+ + NADPH + Androstenedione  (cytosol)
   Genes: gnl_DSMZ_unitig_0_quiver_consensus_3231170_3232030

3. 3beta-Hydroxyandrost-5-en-17-one:NADP+ 3-oxidoreductase, EC 5.3.3.1
   NADP + DHA <=> H+ + NADPH + Androstenedione  (cytosol)
   Genes: gnl_DSMZ_unitig_0_quiver_consensus_137215_135776

4. Pregnenolone:NAD+ 3-oxidoreductase, EC 5.3.3.1
   NAD + Pregnenolone <=> H+ + NADH + Progesterone  (cytosol)
   Genes: gnl_DSMZ_unitig_0_quiver_consensus_137215_135776

5. Pregnenolone:NADP+ 3-oxidoreductase, EC 5.3.3.1
   NADP + Pregnenolone <=> H+ + NADPH + Progesterone  (cytosol)
   Genes: gnl_DSMZ_unitig_0_quiver_consensus_137215_135776

6. Testosterone delta5-delat4-isomerase, EC 5.3.3.1
   H+ + NADH + Testosterone <=> NAD + Androstenediol  (cytosol)
   Genes: gnl_DSMZ_unitig_0_quiver_consensus_137215_135776

7. Testosterone delta5-delat4-isomerase, EC 5.3.3.1
   H+ + NADPH + Testosterone <=> NADP + Androstenediol  (cytosol)
   Genes: gnl_DSMZ_unitig_0_quiver_consensus_137215_135776

8. 3-Oxo-delta5-steroid delta5-delat4-isomerase, EC 5.3.3.1
   3-Oxo-delta5-steroid <=> 3-Oxo-delta4-steroid  (cytosol)
   Genes: gnl_DSMZ_unitig_0_quiver_consensus_137215_135776

9. Cortisol delta5-delat4-isomerase, EC 5.3.3.1
   H+ + NADH + Cortisol <=> NAD + 11beta,17alpha,21-Trihydroxypregnenolone  (cytosol)
   Genes: gnl_DSMZ_unitig_0_quiver_consensus_137215_135776

10. Cortisol delta5-delat4-isomerase, EC 5.3.3.1
   H+ + NADPH + Cortisol <=> NADP + 11beta,17alpha,21-Trihydroxypregnenolone  (cytosol)
   Genes: gnl_DSMZ_unitig_0_quiver_consensus_137215_135776

11. 17alpha-Hydroxypregnenolone:NAD+ 3-oxidoreductase, EC 5.3.3.1
   NAD + 17alpha-Hydroxypregnenolone <=> H+ + NADH + 17alpha-Hydroxyprogesterone  (cytosol)
   Genes: gnl_DSMZ_unitig_0_quiver_consensus_137215_135776

12. 17alpha-Hydroxypregnenolone:NADP+ 3-oxidoreductase, EC 5.3.3.1
   NADP + 17alpha-Hydroxypregnenolone <=> H+ + NADPH + 17alpha-Hydroxyprogesterone  (cytosol)
   Genes: gnl_DSMZ_unitig_0_quiver_consensus_137215_135776

13. 21-Hydroxypregnenolone:NAD+ 3-oxidoreductase, EC 5.3.3.1
   NAD + 21-Hydroxypregnenolone <=> H+ + NADH + DOC  (cytosol)
   Genes: gnl_DSMZ_unitig_0_quiver_consensus_137215_135776

14. 21-Hydroxypregnenolone:NADP+ 3-oxidoreductase, EC 5.3.3.1
   NADP + 21-Hydroxypregnenolone <=> H+ + NADPH + DOC  (cytosol)
   Genes: gnl_DSMZ_unitig_0_quiver_consensus_137215_135776

15. 16alpha-Hydroxyandrost-4-ene-3,17-dione delta5-delat4-isomerase, EC 5.3.3.1
   H+ + NADH + 4-Androsten-16alpha-ol-3,17-dione <=> NAD + 16alpha-Hydroxydehydroepiandrosterone  (cytosol)
   Genes: gnl_DSMZ_unitig_0_quiver_consensus_137215_135776

16. 16alpha-Hydroxyandrost-4-ene-3,17-dione delta5-delat4-isomerase, EC 5.3.3.1
   H+ + NADPH + 4-Androsten-16alpha-ol-3,17-dione <=> NADP + 16alpha-Hydroxydehydroepiandrosterone  (cytosol)
   Genes: gnl_DSMZ_unitig_0_quiver_consensus_137215_135776

17. 11-Deoxycortisol delta5-delat4-isomerase, EC 5.3.3.1
   H+ + NADH + Cortodoxone <=> NAD + 17alpha,21-Dihydroxypregnenolone  (cytosol)
   Genes: gnl_DSMZ_unitig_0_quiver_consensus_137215_135776

18. 11-Deoxycortisol delta5-delat4-isomerase, EC 5.3.3.1
   H+ + NADPH + Cortodoxone <=> NADP + 17alpha,21-Dihydroxypregnenolone  (cytosol)
   Genes: gnl_DSMZ_unitig_0_quiver_consensus_137215_135776

19. Delta5-3-ketosteroid isomerase, EC 5.3.3.1
   Campesterol <=> Campest-4-en-3beta-ol  (cytosol)
   Genes: gnl_DSMZ_unitig_0_quiver_consensus_137215_135776

Genes: gnl_DSMZ_unitig_0_quiver_consensus_137215_135776, gnl_DSMZ_unitig_0_quiver_consensus_3231170_3232030

Subsystem: androgen biosynthesis